A KEGG organism pathway
Organism: Microbacterium paraoxydans (Prokaryotes > Bacteria > Actinomycetota > Microbacterium)
Projected from a reference pathway through KEGG orthologs, so not all of it need apply to this organism.

Reaction sequence 1
(1) beta-D-Glucose 6-phosphate => D-Glucono-1,5-lactone 6-phosphate. beta-D-Glucose 6-phosphate + NADP+ <=> D-Glucono-1,5-lactone 6-phosphate + NADPH + H+ (R02736, EC 1.1.1.363, 1.1.1.49). Catalysed by glucose-6-phosphate 1-dehydrogenase: IZR02_09325. Alternatively: beta-D-Glucose 6-phosphate + NAD+ <=> D-Glucono-1,5-lactone 6-phosphate + NADH + H+ (R10907, EC 1.1.1.363). Catalysed by glucose-6-phosphate 1-dehydrogenase: IZR02_09325.
(2) D-Glucono-1,5-lactone 6-phosphate => 6-Phospho-D-gluconate. D-Glucono-1,5-lactone 6-phosphate + H2O <=> 6-Phospho-D-gluconate (R02035, EC 3.1.1.31). Catalysed by 6-phosphogluconolactonase: pgl (IZR02_09335).
(3) 6-Phospho-D-gluconate => D-Ribulose 5-phosphate. 6-Phospho-D-gluconate + NADP+ <=> D-Ribulose 5-phosphate + CO2 + NADPH + H+ (R01528, EC 1.1.1.44). Catalysed by 6-phosphogluconate dehydrogenase: gndA (IZR02_11560). Alternatively: 6-Phospho-D-gluconate + NAD+ <=> D-Ribulose 5-phosphate + CO2 + NADH + H+ (R10221, EC 1.1.1.343). Catalysed by 6-phosphogluconate dehydrogenase: gndA.
(4) D-Ribulose 5-phosphate <=> D-Xylulose 5-phosphate (R01529, EC 5.1.3.1). Catalysed by ribulose-phosphate 3-epimerase: rpe (IZR02_08290).
(5) From the product of step 3: D-Ribulose 5-phosphate <=> D-Ribose 5-phosphate. D-Ribose 5-phosphate <=> D-Ribulose 5-phosphate (R01056, EC 5.3.1.6). Catalysed by ribose 5-phosphate isomerase B: IZR02_07850.
(6) D-Ribose 5-phosphate + D-Xylulose 5-phosphate <=> Sedoheptulose 7-phosphate + D-Glyceraldehyde 3-phosphate. Sedoheptulose 7-phosphate + D-Glyceraldehyde 3-phosphate <=> D-Ribose 5-phosphate + D-Xylulose 5-phosphate (R01641, EC 2.2.1.1). Catalysed by transketolase: IZR02_09310.
(7) Sedoheptulose 7-phosphate + D-Glyceraldehyde 3-phosphate <=> D-Erythrose 4-phosphate + D-Fructose 6-phosphate (R08575, EC 2.2.1.2). Catalysed by transaldolase: tal (IZR02_09315).
(8) D-Erythrose 4-phosphate + D-Xylulose 5-phosphate <=> D-Fructose 6-phosphate + D-Glyceraldehyde 3-phosphate. D-Fructose 6-phosphate + D-Glyceraldehyde 3-phosphate <=> D-Erythrose 4-phosphate + D-Xylulose 5-phosphate (R01067, EC 2.2.1.1). Catalysed by transketolase: IZR02_09310.
(9) D-Fructose 6-phosphate <=> alpha-D-Glucose 6-phosphate. alpha-D-Glucose 6-phosphate <=> D-Fructose 6-phosphate (R13199, EC 5.3.1.9). Catalysed by glucose-6-phosphate isomerase: IZR02_09320; glucose-6-phosphate isomerase, archaeal: IZR02_14890.
(10) alpha-D-Glucose 6-phosphate <=> beta-D-Glucose 6-phosphate (R02739, EC 5.3.1.9). Catalysed by glucose-6-phosphate isomerase: IZR02_09320; glucose-6-phosphate isomerase, archaeal: IZR02_14890.

Reaction sequence 2
(1) alpha-D-Glucose => alpha-D-Glucose 6-phosphate. ATP + alpha-D-Glucose <=> ADP + alpha-D-Glucose 6-phosphate (R01786, EC 2.7.1.2). Catalysed by glucokinase: IZR02_15380; glucokinase: IZR02_00765, IZR02_01455, IZR02_04405, IZR02_07190, IZR02_16285. Alternatively: Polyphosphate + alpha-D-Glucose <=> Polyphosphate + alpha-D-Glucose 6-phosphate (R02189, EC 2.7.1.63). Catalysed by polyphosphate glucokinase: IZR02_08915.
(2) alpha-D-Glucose 6-phosphate <=> D-Fructose 6-phosphate. Reaction R13199 (IZR02_09320, IZR02_14890), as in step 9 of reaction sequence 1.
(3) D-Fructose 6-phosphate => D-Fructose 1,6-bisphosphate. ATP + D-Fructose 6-phosphate <=> ADP + D-Fructose 1,6-bisphosphate (R00756, EC 2.7.1.11). Catalysed by ATP-dependent phosphofructokinase / diphosphate-dependent phosphofructokinase: IZR02_06730.
(4) D-Fructose 1,6-bisphosphate <=> Glycerone phosphate + D-Glyceraldehyde 3-phosphate (R01068, EC 4.1.2.13). Catalysed by fructose-bisphosphate aldolase, class II: IZR02_00775, fbaA (IZR02_05220).
(5) Glycerone phosphate <=> D-Glyceraldehyde 3-phosphate. D-Glyceraldehyde 3-phosphate <=> Glycerone phosphate (R01015, EC 5.3.1.1). Catalysed by triosephosphate isomerase (TIM): IZR02_09975.
(6) D-Glyceraldehyde 3-phosphate <=> 3-Phospho-D-glyceroyl phosphate. D-Glyceraldehyde 3-phosphate + Orthophosphate + NAD+ <=> 3-Phospho-D-glyceroyl phosphate + NADH + H+ (R01061, EC 1.2.1.12). Catalysed by glyceraldehyde 3-phosphate dehydrogenase (phosphorylating): IZR02_04895, gap (IZR02_09985).
(7) 3-Phospho-D-glyceroyl phosphate <=> 3-Phospho-D-glycerate. ATP + 3-Phospho-D-glycerate <=> ADP + 3-Phospho-D-glyceroyl phosphate (R01512, EC 2.7.2.3). Catalysed by phosphoglycerate kinase: IZR02_09980.
(8) 3-Phospho-D-glycerate <=> 2-Phospho-D-glycerate. 2-Phospho-D-glycerate <=> 3-Phospho-D-glycerate (R01518, EC 5.4.2.11). Catalysed by 2,3-bisphosphoglycerate-dependent phosphoglycerate mutase: IZR02_12305.
(9) 2-Phospho-D-glycerate <=> Phosphoenolpyruvate. 2-Phospho-D-glycerate <=> Phosphoenolpyruvate + H2O (R00658, EC 4.2.1.11). Catalysed by enolase 1/2/3: eno (IZR02_05065).
(10) Phosphoenolpyruvate => Pyruvate. ATP + Pyruvate <=> ADP + Phosphoenolpyruvate (R00200, EC 2.7.1.40). Catalysed by pyruvate kinase: pyk (IZR02_08225).

Reaction sequence 3
(1) Acetyl-CoA + Oxaloacetate <=> Citrate. Citrate + CoA <=> Acetyl-CoA + H2O + Oxaloacetate (R00351, EC 2.3.3.1). Catalysed by citrate synthase: IZR02_05520.
(2) Citrate => Isocitrate. Citrate <=> cis-Aconitate + H2O (R01325, EC 4.2.1.3). Catalysed by aconitate hydratase: IZR02_08725. Then: Isocitrate <=> cis-Aconitate + H2O (R01900, EC 4.2.1.3). Catalysed by aconitate hydratase: IZR02_08725. Alternatively: Citrate <=> Isocitrate (R01324, EC 4.2.1.3). Catalysed by aconitate hydratase: IZR02_08725.
(3) Isocitrate => 2-Oxoglutarate. Isocitrate + NADP+ <=> Oxalosuccinate + NADPH + H+ (R01899, EC 1.1.1.42). Catalysed by isocitrate dehydrogenase: IZR02_04375. Then: Oxalosuccinate <=> 2-Oxoglutarate + CO2 (R00268, EC 1.1.1.42). Catalysed by isocitrate dehydrogenase: IZR02_04375. Alternatively: Isocitrate + NADP+ <=> 2-Oxoglutarate + CO2 + NADPH + H+ (R00267, EC 1.1.1.42). Catalysed by isocitrate dehydrogenase: IZR02_04375.
(4) 2-Oxoglutarate + Enzyme N6-(lipoyl)lysine => [Dihydrolipoyllysine-residue succinyltransferase] S-succinyldihydrolipoyllysine. 2-Oxoglutarate + Thiamin diphosphate <=> 3-Carboxy-1-hydroxypropyl-ThPP + CO2 (R00621, EC 1.2.4.2). Catalysed by multifunctional 2-oxoglutarate metabolism enzyme: IZR02_06095. Then: 3-Carboxy-1-hydroxypropyl-ThPP + Enzyme N6-(lipoyl)lysine <=> [Dihydrolipoyllysine-residue succinyltransferase] S-succinyldihydrolipoyllysine + Thiamin diphosphate (R03316, EC 1.2.4.2). Catalysed by multifunctional 2-oxoglutarate metabolism enzyme: IZR02_06095. Alternatively: 2-Oxoglutarate + Enzyme N6-(lipoyl)lysine <=> [Dihydrolipoyllysine-residue succinyltransferase] S-succinyldihydrolipoyllysine + CO2 (R01700, EC 1.2.4.2). Catalysed by multifunctional 2-oxoglutarate metabolism enzyme: IZR02_06095.
(5) [Dihydrolipoyllysine-residue succinyltransferase] S-succinyldihydrolipoyllysine => Succinyl-CoA + Enzyme N6-(dihydrolipoyl)lysine. Succinyl-CoA + Enzyme N6-(dihydrolipoyl)lysine <=> CoA + [Dihydrolipoyllysine-residue succinyltransferase] S-succinyldihydrolipoyllysine (R02570, EC 2.3.1.61). Catalysed by multifunctional 2-oxoglutarate metabolism enzyme: IZR02_06095.
(6) Enzyme N6-(dihydrolipoyl)lysine => Enzyme N6-(lipoyl)lysine. Enzyme N6-(dihydrolipoyl)lysine + NAD+ <=> Enzyme N6-(lipoyl)lysine + NADH + H+ (R07618, EC 1.8.1.4). Catalysed by dihydrolipoyl dehydrogenase: lpdA (IZR02_08815), lpdA (IZR02_10415).
(7) Succinyl-CoA <=> Succinate. ATP + Succinate + CoA <=> ADP + Orthophosphate + Succinyl-CoA (R00405, EC 6.2.1.5). Catalysed by succinyl-CoA synthetase alpha subunit: sucD (IZR02_04320); succinyl-CoA synthetase beta subunit: sucC (IZR02_04315).
(8) Succinate <=> Fumarate. Quinone + Succinate <=> Hydroquinone + Fumarate (R02164, EC 1.3.5.1). Catalysed by succinate dehydrogenase flavoprotein subunit: IZR02_02945, IZR02_11505; succinate dehydrogenase iron-sulfur subunit: IZR02_11510; succinate dehydrogenase cytochrome b subunit: sdhC (IZR02_11495); succinate dehydrogenase membrane anchor subunit: IZR02_11500.
(9) Fumarate <=> (S)-Malate. (S)-Malate <=> Fumarate + H2O (R01082, EC 4.2.1.2). Catalysed by fumarate hydratase, class II: IZR02_05180.
(10) (S)-Malate => Oxaloacetate. (S)-Malate + NAD+ <=> Oxaloacetate + NADH + H+ (R00342, EC 1.1.1.37). Catalysed by malate dehydrogenase: IZR02_02460. Alternatively: (S)-Malate + Quinone <=> Oxaloacetate + Hydroquinone (R00361, EC 1.1.5.4). Catalysed by malate dehydrogenase (quinone): IZR02_12535.

Reaction sequence 4
(1) Acetyl-CoA + Oxaloacetate <=> Citrate. Reaction R00351 (IZR02_05520), as in step 1 of reaction sequence 3.
(2) Citrate => cis-Aconitate. Reaction R01325 (IZR02_08725), as in step 2 of reaction sequence 3.
(3) cis-Aconitate => Isocitrate. Reaction R01900 (IZR02_08725), as in step 2 of reaction sequence 3.
(4) Isocitrate => Glyoxylate. Isocitrate <=> Succinate + Glyoxylate (R00479, EC 4.1.3.1). Catalysed by isocitrate/methylisocitrate lyase: aceA (IZR02_12885).
(5) Acetyl-CoA + Glyoxylate <=> (S)-Malate. (S)-Malate + CoA <=> Acetyl-CoA + H2O + Glyoxylate (R00472, EC 2.3.3.9). Catalysed by malate synthase: aceB (IZR02_12890).
(6) (S)-Malate <=> Oxaloacetate. Reaction R00342 (IZR02_02460), as in step 10 of reaction sequence 3.

Reaction sequence 5
(1) Glycine + Lipoylprotein <=> [Protein]-S8-aminomethyldihydrolipoyllysine + CO2 (R03425, EC 1.4.4.2). Catalysed by glycine cleavage system P protein (glycine dehydrogenase): gcvP (IZR02_05435).
(2) [Protein]-S8-aminomethyldihydrolipoyllysine + Tetrahydrofolate <=> Dihydrolipoylprotein + 5,10-Methylenetetrahydrofolate + Ammonia (R04125, EC 2.1.2.10). Catalysed by glycine cleavage system T protein (aminomethyltransferase): gcvT (IZR02_05425).
(3) Dihydrolipoylprotein => Lipoylprotein. Dihydrolipoylprotein + NAD+ <=> Lipoylprotein + NADH + H+ (R03815, EC 1.8.1.4). Catalysed by dihydrolipoyl dehydrogenase: lpdA.
(4) From the substrate of step 2: Glycine + Tetrahydrofolate => Ammonia + 5,10-Methylenetetrahydrofolate. Glycine + Tetrahydrofolate + NAD+ <=> 5,10-Methylenetetrahydrofolate + Ammonia + CO2 + NADH + H+ (R01221, EC 1.4.1.27). Catalysed by glycine cleavage system P protein (glycine dehydrogenase): gcvP; dihydrolipoyl dehydrogenase: lpdA; glycine cleavage system T protein (aminomethyltransferase): gcvT; glycine cleavage system H protein: gcvH (IZR02_05430).

Reaction sequence 6
(1) 3-Phospho-D-glycerate => 3-Phosphonooxypyruvate. 3-Phospho-D-glycerate + NAD+ <=> 3-Phosphonooxypyruvate + NADH + H+ (R01513, EC 1.1.1.95). Catalysed by D-3-phosphoglycerate dehydrogenase / 2-oxoglutarate reductase: IZR02_01125, IZR02_02215, IZR02_07230, IZR02_14900.
(2) 3-Phosphonooxypyruvate => O-Phospho-L-serine. O-Phospho-L-serine + 2-Oxoglutarate <=> 3-Phosphonooxypyruvate + L-Glutamate (R04173, EC 2.6.1.52). Catalysed by phosphoserine aminotransferase: IZR02_12130.
(3) O-Phospho-L-serine => L-Serine. O-Phospho-L-serine + H2O <=> L-Serine + Orthophosphate (R00582, EC 3.1.3.3). Catalysed by phosphoserine phosphatase: serB (IZR02_09180).

Reaction sequence 7
(1) L-Serine => O-Acetyl-L-serine. L-Serine + Acetyl-CoA <=> O-Acetyl-L-serine + CoA (R00586, EC 2.3.1.30). Catalysed by serine O-acetyltransferase: cysE (IZR02_06485).
(2) O-Acetyl-L-serine + Hydrogen sulfide => L-Cysteine. O-Acetyl-L-serine + Hydrogen sulfide <=> L-Cysteine + Acetate (R00897, EC 2.5.1.47). Catalysed by cysteine synthase: cysK (IZR02_06490).

Reaction sequence 8
(1) Acetyl-CoA <=> Acetyl phosphate. Acetyl-CoA + Orthophosphate <=> CoA + Acetyl phosphate (R00230, EC 2.3.1.8). Catalysed by phosphate acetyltransferase: pta (IZR02_12580).
(2) Acetyl phosphate <=> Acetate. ATP + Acetate <=> ADP + Acetyl phosphate (R00315, EC 2.7.2.1). Catalysed by acetate kinase: IZR02_12575.

Reaction sequence 9 (genes listed for only part of it)
(1) CO2 + D-Ribulose 1,5-bisphosphate => 3-Phospho-D-glycerate. Reaction R00024. No gene is listed for this step.
(2) 3-Phospho-D-glycerate <=> 3-Phospho-D-glyceroyl phosphate. Reaction R01512 (IZR02_09980), as in step 7 of reaction sequence 2.
(3) 3-Phospho-D-glyceroyl phosphate <=> D-Glyceraldehyde 3-phosphate. Reaction R01061 (IZR02_04895, gap), as in step 6 of reaction sequence 2.
(4) D-Glyceraldehyde 3-phosphate <=> Glycerone phosphate. Reaction R01015 (IZR02_09975), as in step 5 of reaction sequence 2.
(5) D-Glyceraldehyde 3-phosphate + Glycerone phosphate <=> D-Fructose 1,6-bisphosphate. Reaction R01068 (IZR02_00775, fbaA), as in step 4 of reaction sequence 2.
(6) D-Fructose 1,6-bisphosphate => D-Fructose 6-phosphate. D-Fructose 1,6-bisphosphate + H2O <=> D-Fructose 6-phosphate + Orthophosphate (R00762, EC 3.1.3.11). Catalysed by fructose-1,6-bisphosphatase II: glpX (IZR02_05225).
(7) D-Fructose 6-phosphate + D-Glyceraldehyde 3-phosphate <=> D-Erythrose 4-phosphate + D-Xylulose 5-phosphate. Reaction R01067 (IZR02_09310), as in step 8 of reaction sequence 1.
(8) D-Erythrose 4-phosphate + Glycerone phosphate => Sedoheptulose 1,7-bisphosphate. Sedoheptulose 1,7-bisphosphate <=> Glycerone phosphate + D-Erythrose 4-phosphate (R01829, EC 4.1.2.13). Catalysed by fructose-bisphosphate aldolase, class II: IZR02_00775, fbaA.
(9) From the product of step 7: D-Erythrose 4-phosphate + D-Fructose 6-phosphate <=> Sedoheptulose 7-phosphate + D-Glyceraldehyde 3-phosphate. Reaction R08575 (tal), as in step 7 of reaction sequence 1.
(10) From the product of step 8: Sedoheptulose 1,7-bisphosphate => Sedoheptulose 7-phosphate. Reaction R01845. No gene is listed for this step.
(11) Sedoheptulose 7-phosphate + D-Glyceraldehyde 3-phosphate <=> D-Ribose 5-phosphate + D-Xylulose 5-phosphate. Reaction R01641 (IZR02_09310), as in step 6 of reaction sequence 1.
(12) D-Ribose 5-phosphate <=> D-Ribulose 5-phosphate. Reaction R01056 (IZR02_07850), as in step 5 of reaction sequence 1.
(13) From the product of step 11: D-Xylulose 5-phosphate <=> D-Ribulose 5-phosphate. Reaction R01529 (rpe), as in step 4 of reaction sequence 1.
(14) D-Ribulose 5-phosphate => D-Ribulose 1,5-bisphosphate. Reaction R01523. No gene is listed for this step.

Reaction sequence 10 (genes listed for only part of it)
(1) Oxaloacetate + Propanoyl-CoA <=> 2-Methylcitrate. Reaction R00931. No gene is listed for this step.
(2) 2-Methylcitrate => 2-Methyl-trans-aconitate. Reaction R11263. No gene is listed for this step.
(3) 2-Methyl-trans-aconitate => (Z)-But-2-ene-1,2,3-tricarboxylate. Reaction R11264. No gene is listed for this step.
- Alternative to steps 2-3: 2-Methylcitrate => (Z)-But-2-ene-1,2,3-tricarboxylate. 2-Methylcitrate <=> (Z)-But-2-ene-1,2,3-tricarboxylate + H2O (R04424, EC 4.2.1.79). Catalysed by 2-methylcitrate dehydratase: IZR02_14780.
(4) (Z)-But-2-ene-1,2,3-tricarboxylate <=> (2S,3R)-3-Hydroxybutane-1,2,3-tricarboxylate. (2S,3R)-3-Hydroxybutane-1,2,3-tricarboxylate <=> (Z)-But-2-ene-1,2,3-tricarboxylate + H2O (R04425, EC 4.2.1.99). Catalysed by aconitate hydratase A / 2-methylisocitrate dehydratase: IZR02_08725.
(5) (2S,3R)-3-Hydroxybutane-1,2,3-tricarboxylate <=> Succinate. (2S,3R)-3-Hydroxybutane-1,2,3-tricarboxylate <=> Pyruvate + Succinate (R00409, EC 4.1.3.30). Catalysed by isocitrate/methylisocitrate lyase: aceA; methylisocitrate lyase: prpB (IZR02_14775).
(6) Succinate <=> Fumarate. Reaction R02164 (IZR02_02945, IZR02_11505, IZR02_11510, sdhC, IZR02_11500), as in step 8 of reaction sequence 3.
(7) Fumarate <=> (S)-Malate. Reaction R01082 (IZR02_05180), as in step 9 of reaction sequence 3.
(8) (S)-Malate => Oxaloacetate. Reaction R00342 (IZR02_02460), as in step 10 of reaction sequence 3. Alternatively: Reaction R00361 (IZR02_12535), as in step 10 of reaction sequence 3.

Reaction sequence 11 (genes listed for only part of it)
(1) D-Gluconic acid => 2-Dehydro-3-deoxy-D-gluconate. Reaction R01538. No gene is listed for this step.
(2) 2-Dehydro-3-deoxy-D-gluconate => 2-Dehydro-3-deoxy-6-phospho-D-gluconate. ATP + 2-Dehydro-3-deoxy-D-gluconate <=> ADP + 2-Dehydro-3-deoxy-6-phospho-D-gluconate (R01541, EC 2.7.1.45). Catalysed by 2-dehydro-3-deoxygluconokinase: IZR02_03610, IZR02_14245.
(3) 2-Dehydro-3-deoxy-6-phospho-D-gluconate <=> D-Glyceraldehyde 3-phosphate + Pyruvate (R05605, EC 4.1.2.14). Catalysed by 2-dehydro-3-deoxyphosphogluconate aldolase / (4S)-4-hydroxy-2-oxoglutarate aldolase: IZR02_15065.
(4) D-Glyceraldehyde 3-phosphate <=> 3-Phospho-D-glyceroyl phosphate. Reaction R01061 (IZR02_04895, gap), as in step 6 of reaction sequence 2.
(5) 3-Phospho-D-glyceroyl phosphate <=> 3-Phospho-D-glycerate. Reaction R01512 (IZR02_09980), as in step 7 of reaction sequence 2.

Further reactions
- Acetyl-CoA => Malonyl-CoA. ATP + Acetyl-CoA + HCO3- <=> ADP + Orthophosphate + Malonyl-CoA (R00742, EC 6.4.1.2). Catalysed by acetyl-CoA/propionyl-CoA/long-chain acyl-CoA carboxylase, biotin carboxylase, biotin carboxyl carrier protein: IZR02_01940, IZR02_11380.
- Propanoyl-CoA => (S)-Methylmalonyl-CoA. ATP + Propanoyl-CoA + HCO3- <=> ADP + Orthophosphate + (S)-Methylmalonyl-CoA (R01859, EC 6.4.1.3). Catalysed by acetyl-CoA/propionyl-CoA/long-chain acyl-CoA carboxylase, biotin carboxylase, biotin carboxyl carrier protein: IZR02_01940, IZR02_11380; propionyl-CoA/long-chain acyl-CoA carboxylase carboxyl transferase subunit: IZR02_11345.
- Crotonoyl-CoA <=> (S)-3-Hydroxybutanoyl-CoA. (S)-3-Hydroxybutanoyl-CoA <=> Crotonoyl-CoA + H2O (R03026, EC 4.2.1.150). Catalysed by short-chain-enoyl-CoA hydratase: IZR02_04645.
- Acetoacetyl-CoA <=> Acetyl-CoA. 2 Acetyl-CoA <=> CoA + Acetoacetyl-CoA (R00238, EC 2.3.1.16, 2.3.1.9). Catalysed by acetyl-CoA C-acetyltransferase: IZR02_07120, IZR02_14695.
- Phosphoenolpyruvate => Oxaloacetate. Orthophosphate + Oxaloacetate <=> H2O + Phosphoenolpyruvate + CO2 (R00345, EC 4.1.1.31). Catalysed by phosphoenolpyruvate carboxylase: IZR02_05000.
- Pyruvate => Oxaloacetate. ATP + Pyruvate + HCO3- <=> ADP + Orthophosphate + Oxaloacetate (R00344, EC 6.4.1.1). Catalysed by pyruvate carboxylase: IZR02_10385.
- Hydrogen peroxide => Oxygen. 2 Hydrogen peroxide <=> Oxygen + 2 H2O (R00009, EC 1.11.1.6). Catalysed by catalase: IZR02_16255.
- Glycine => L-Serine. 5,10-Methylenetetrahydrofolate + Glycine + H2O <=> Tetrahydrofolate + L-Serine (R00945, EC 2.1.2.1). Catalysed by glycine hydroxymethyltransferase: IZR02_04445.
- Acetate => Acetyl-CoA. ATP + Acetate + CoA <=> AMP + Diphosphate + Acetyl-CoA (R00235, EC 6.2.1.1). Catalysed by acetyl-CoA synthetase: acs (IZR02_10090), acs (IZR02_12480), IZR02_16205.
- 10-Formyltetrahydrofolate => 5,10-Methenyltetrahydrofolate. 5,10-Methenyltetrahydrofolate + H2O <=> 10-Formyltetrahydrofolate + H+ (R01655, EC 3.5.4.9). Catalysed by methylenetetrahydrofolate dehydrogenase (NADP+) / methenyltetrahydrofolate cyclohydrolase: IZR02_04450.
- 5,10-Methenyltetrahydrofolate => 5,10-Methylenetetrahydrofolate. 5,10-Methylenetetrahydrofolate + NADP+ <=> 5,10-Methenyltetrahydrofolate + NADPH (R01220, EC 1.5.1.5). Catalysed by methylenetetrahydrofolate dehydrogenase (NADP+) / methenyltetrahydrofolate cyclohydrolase: IZR02_04450.
- 5,10-Methylenetetrahydrofolate => 5-Methyltetrahydrofolate. 5-Methyltetrahydrofolate + NAD+ <=> 5,10-Methylenetetrahydrofolate + NADH + H+ (R07168, EC 1.5.1.54). Catalysed by methylenetetrahydrofolate reductase (NADH): IZR02_10865.
- Propanoyl-CoA => Propenoyl-CoA. Propanoyl-CoA + Oxygen <=> Propenoyl-CoA + Hydrogen peroxide (R12356, EC 1.3.3.6). Catalysed by acyl-CoA oxidase: IZR02_02320.
- 3-Oxopropanoate => Acetyl-CoA. 3-Oxopropanoate + CoA + NAD+ <=> Acetyl-CoA + CO2 + NADH + H+ (R00705, EC 1.2.1.18, 1.2.1.27). Catalysed by malonate-semialdehyde dehydrogenase (acetylating) / methylmalonate-semialdehyde dehydrogenase: IZR02_14270, IZR02_14750.
- 3-Oxopropanoate => Acetyl-CoA. 3-Oxopropanoate + CoA + NADP+ <=> Acetyl-CoA + CO2 + NADPH + H+ (R00706, EC 1.2.1.18). Catalysed by malonate-semialdehyde dehydrogenase (acetylating) / methylmalonate-semialdehyde dehydrogenase: IZR02_14270, IZR02_14750.
- D-Ribose 5-phosphate <=> 5-Phospho-alpha-D-ribose 1-diphosphate. ATP + D-Ribose 5-phosphate <=> AMP + 5-Phospho-alpha-D-ribose 1-diphosphate (R01049, EC 2.7.6.1). Catalysed by ribose-phosphate pyrophosphokinase: IZR02_11605.
- Pyruvate => Acetyl-CoA. Pyruvate + CoA + NAD+ <=> Acetyl-CoA + CO2 + NADH + H+ (R00209, EC 1.2.1.104). Catalysed by pyruvate dehydrogenase E1 component: aceE (IZR02_09095); dihydrolipoyl dehydrogenase: lpdA; pyruvate dehydrogenase E2 component (dihydrolipoyllysine-residue acetyltransferase): sucB (IZR02_08820).
- Butanoyl-CoA => Crotonoyl-CoA. Butanoyl-CoA + FAD <=> FADH2 + Crotonoyl-CoA (R01175, EC 1.3.3.6). Catalysed by acyl-CoA oxidase: IZR02_02320.
- (S)-3-Hydroxybutanoyl-CoA <=> Acetoacetyl-CoA. (S)-3-Hydroxybutanoyl-CoA + NADP+ <=> Acetoacetyl-CoA + NADPH + H+ (R01976, EC 1.1.1.157). Catalysed by 3-hydroxybutyryl-CoA dehydrogenase: IZR02_04640.
- 2-Oxoglutarate => Succinyl-CoA. 2-Oxoglutarate + CoA + NAD+ <=> Succinyl-CoA + CO2 + NADH + H+ (R08549, EC 1.2.1.105). Catalysed by dihydrolipoyl dehydrogenase: lpdA; multifunctional 2-oxoglutarate metabolism enzyme: IZR02_06095.
- alpha-D-Glucose 6-phosphate <=> beta-D-Fructose 6-phosphate (R02740, EC 5.3.1.9). Catalysed by glucose-6-phosphate isomerase: IZR02_09320; glucose-6-phosphate isomerase, archaeal: IZR02_14890.
- L-Serine => Ammonia + Pyruvate. L-Serine <=> Pyruvate + Ammonia (R00220, EC 4.3.1.17, 4.3.1.19). Catalysed by L-serine dehydratase: IZR02_02955; threonine dehydratase: IZR02_05135.
- D-Gluconic acid => 6-Phospho-D-gluconate. ATP + D-Gluconic acid <=> ADP + 6-Phospho-D-gluconate (R01737, EC 2.7.1.12). Catalysed by gluconokinase: IZR02_01145, IZR02_11550.
- Formaldehyde => Formate. Formaldehyde + NAD+ + H2O <=> Formate + NADH + H+ (R00604, EC 1.2.1.46). Catalysed by glutathione-independent formaldehyde dehydrogenase: IZR02_05685.
- Formaldehyde => Formate. S-(Hydroxymethyl)glutathione + NAD+ <=> S-Formylglutathione + NADH + H+ (R06983, EC 1.1.1.284). Catalysed by S-(hydroxymethyl)glutathione dehydrogenase / alcohol dehydrogenase: IZR02_09360.

Name of this pathway: Carbon metabolism - Microbacterium paraoxydans
KEGG pathway mpao01200
Class: Pathway map

Modules complete in this genome
- Serine biosynthesis, glycerate-3P => serine (M00020)
- Cysteine biosynthesis, serine => cysteine (M00021)
- Citrate cycle, first carbon oxidation, oxaloacetate => 2-oxoglutarate (M00010)
- Citrate cycle, second carbon oxidation, 2-oxoglutarate => oxaloacetate (M00011)
- Glyoxylate cycle (M00012)
- Glycolysis, core module involving three-carbon compounds (M00002)
- Pentose phosphate pathway (Pentose phosphate cycle) (M00004)
- PRPP biosynthesis, ribose-5P => PRPP (M00005)
- Pentose phosphate pathway, oxidative phase, glucose-6P => ribulose-5P (M00006)
- Glycolysis (Embden-Meyerhof pathway), glucose => pyruvate (M00001)
- Pentose phosphate pathway, non-oxidative phase, fructose-6P => ribose-5P (M00007)
- Citrate cycle (TCA cycle, Krebs cycle) (M00009)
- Glycine cleavage system (M00621)
- Phosphate acetyltransferase-acetate kinase pathway, acetyl-CoA => acetate (M00579)
- CAM (Crassulacean acid metabolism), dark (M00168)
- Pyruvate oxidation, pyruvate => acetyl-CoA (M00307)
